Purine catabolism in Escherichia coli DEC14B
Subsystem of AGORA2 Escherichia coli DEC14B, a genome-scale metabolic model of Escherichia coli DEC14B, version 2.01. It holds 17 reactions and 25 genes.

1. 5aizc decarboxylase, EC 4.1.1.21
   5-amino-1-(5-phospho-D-ribosyl)imidazole-4-carboxylate + H+ => 5-amino-1-(5-phospho-D-ribosyl)imidazole + CO2  (cytosol)
   Genes: (BE76_RS20470 and BE76_RS20475) or BE76_RS20475 or BE76_RS20470

2. 5-Hydroxyisourate amidohydrolase
   5-Hydroxyisourate + H2O <=> 5-Hydroxy-2-oxo-4-ureido-2,5-dihydro-1H-imidazole-5-carboxylate + H+  (cytosol)
   Genes: WP_000126567.1 or BE76_RS16705

3. Adenosine Deaminase, EC 3.5.4.4
   Adenosine + H2O + H+ => Inosine + Ammonium  (cytosol)
   Genes: BE76_RS14280 or WP_000567490.1

4. Purine-Nucleoside Phosphorylase (Inosine), EC 2.4.2.1, 2.4.2.15
   Inosine + phosphate <=> Hypoxanthine + alpha-D-Ribose 1-phosphate  (cytosol)
   Genes: BE76_RS00140 or BE76_RS10540 or (WP_000224879.1 or WP_000084573.1)

5. Purine-Nucleoside Phosphorylase (Deoxyinosine), EC 2.4.2.1, 2.4.2.4
   Deoxyinosine + phosphate <=> 2-Deoxy-D-ribose 1-phosphate + Hypoxanthine  (cytosol)
   Genes: BE76_RS00140 or BE76_RS10540 or (WP_000224879.1 or WP_000084573.1)

6. Purine-Nucleoside Phosphorylase (Deoxyadenosine), EC 2.4.2.1
   2-deoxyadenosine + phosphate <=> 2-Deoxy-D-ribose 1-phosphate + Adenine  (cytosol)
   Genes: BE76_RS00140 or BE76_RS10540 or (WP_000084573.1 or WP_000224879.1)

7. Purine-Nucleoside Phosphorylase (Deoxyguanosine), EC 2.4.2.1, 2.4.2.4
   Deoxyguanosine + phosphate <=> 2-Deoxy-D-ribose 1-phosphate + Guanine  (cytosol)
   Genes: BE76_RS00140 or BE76_RS10540 or (WP_000084573.1 or WP_000224879.1)

8. Guanine Deaminase, EC 3.5.4.3
   Guanine + H2O + H+ => Ammonium + Xanthine  (cytosol)
   Genes: (BE76_RS08185 or WP_001295158.1) or (WP_000567490.1 or BE76_RS14280)

9. Xanthine phosphoribosyltransferase, reversible, EC 2.4.2.22, 2.4.2.8
   Diphosphate + Xanthosine 5-phosphate <=> 5-Phospho-alpha-D-ribose 1-diphosphate + Xanthine  (cytosol)
   Genes: BE76_RS22440 or BE76_RS21755 or WP_001291990.1

10. Xanthine:NAD+ Oxidoreductase, EC 1.17.1.4
   H2O + NAD+ + Xanthine => H+ + NADH + Urate  (cytosol)
   Genes: BE76_RS21660 or (BE76_RS08270 and BE76_RS08260 and BE76_RS08265)

11. Purine-Nucleoside Phosphorylase (Guanosine), EC 2.4.2.1, 2.4.2.15
   Guanosine + phosphate <=> Guanine + alpha-D-Ribose 1-phosphate  (cytosol)
   Genes: BE76_RS00140 or BE76_RS10540 or (WP_000224879.1 or WP_000084573.1)

12. Purine nucleoside:orthophosphate ribosyltransferase
   Nebularine + phosphate <=> Purine + alpha-D-Ribose 1-phosphate  (cytosol)
   Genes: WP_000224879.1 or WP_000084573.1

13. adenosine hydrolase, EC 3.2.2.8
   Adenosine + H2O => Adenine + D-ribose  (cytosol)
   Genes: BE76_RS22865 or BE76_RS11705

14. allantoinase, EC 3.5.2.5
   Allantoin + H2O => allantoate + H+  (cytosol)
   Genes: BE76_RS20525

15. 5-Nucleotidase (IMP), EC 3.1.3.5, 3.1.3.99
   H2O + IMP => Inosine + phosphate  (cytosol)
   Genes: BE76_RS20655

16. ureidoglycolate dehydrogenase, EC 1.1.1.154
   NAD+ + (-)-Ureidoglycolate => H+ + NADH + Oxalureate  (cytosol)
   Genes: (WP_000703879.1 or BE76_RS20500) or (BE76_RS20500 or WP_000703879.1)

17. (S)-urdglyc[c]:nad[c]P+ oxidoreductase, EC 1.1.1.154
   NADP+ + (-)-Ureidoglycolate <=> H+ + NADPH + Oxalureate  (cytosol)
   Genes: (WP_000703879.1 or BE76_RS20500) or (BE76_RS20500 or WP_000703879.1)